AGORA2 Bacteroides sp 2 2 4: Nucleotide salvage pathway
Organism: Bacteroides sp 2 2 4
4 reactions and 3 genes.

1. Adenine Phosphoribosyltransferase (ADPT), EC 2.4.2.7, 2.4.2.8
   Adenine + 5-Phospho-alpha-D-ribose 1-diphosphate -> AMP + Diphosphate  (cytosol)
   Genes: 469590.5.peg.2934

2. Guanine Phosphoribosyltransferase (GUAPRT), EC 2.4.2.22, 2.4.2.7, 2.4.2.8
   Guanine + 5-Phospho-alpha-D-ribose 1-diphosphate -> GMP + Diphosphate  (cytosol)
   Genes: 469590.5.peg.2035

3. Hypoxanthine Phosphoribosyltransferase (Hypoxanthine) (HXPRT), EC 2.4.2.8
   Hypoxanthine + 5-Phospho-alpha-D-ribose 1-diphosphate -> IMP + Diphosphate  (cytosol)
   Genes: 469590.5.peg.2035

4. uracil phosphoribosyltransferase (UPPRT), EC 2.4.2.9
   5-Phospho-alpha-D-ribose 1-diphosphate + uracil -> Diphosphate + UMP  (cytosol)
   Genes: 469590.5.peg.4486